One subsystem of Unified Creole Potato Metabolic Model (oquinterol/GEMs-Phureja-Creole), a genome-scale metabolic model of an organism or community that the file does not name: 3 reactions.
The model file names no subsystems; reactions are grouped by the subsystem or pathway that their identifiers have in BiGG, VMH, KEGG or MetaCyc, so a group may be only a fragment of its pathway.

- ATP + NADH <-> NADPH + ADP + H+ in the cytosol. ATP:NADH 2'-phosphotransferase (EC 2.7.1.86), no gene assigned.
- ATP + NADH <-> NADPH + ADP + H+ in the compartment x0. ATP:NADH 2'-phosphotransferase (EC 2.7.1.86), no gene assigned.
- H2O + NADPH <-> NADH + Phosphate in the cytosol. RXN-7703 (EC 3.1.3.-), no gene assigned.

Subsystem: NAD/NADH phosphorylation and dephosphorylation